1260.11 (emmamglass/ProbioticsAndWomensHealth): Metabolism of xenobiotics by cytochrome P450
Organism: Finegoldia magna
19 reactions and 2 genes.
The model file names no subsystems; reactions are grouped by the subsystem or pathway that their identifiers have in BiGG, VMH, KEGG or MetaCyc, so a group may be only a fragment of its pathway.
Identifiers like fma:FMG_0067 are KEGG genes, often of other species, which seem to stand in for this genome's matching genes.

1. glutathione-S-transferase (rxn16246_c), EC 2.5.1.18
   2,3-Epoxyaflatoxin B1 + GSH <=> Aflatoxin B1exo-8,9-epoxide-GSH  (cytosol)
   Genes: fma:FMG_0067 or ncn:BZZ01_16470

2. 1,1-Dichloroethylene-Epoxide:Glutathione S-(Chloroepoxyethyl)Transferase [2-(S-Glutathionyl)Acetyl-Chloride-Forming] (rxn04895_c), EC 2.5.1.18
   2,2-Dichlorooxirane + GSH <=> 2-(S-Glutathionyl)acetyl chloride + Cl- + H+  (cytosol)
   Genes: fma:FMG_0067 or ncn:BZZ01_16470

3. Trichloroethene:Glutathione S-(1,2-Dichlorovinyl)Transferase (rxn04903_c), EC 2.5.1.18
   TCE + GSH <=> DCVG + H+ + Cl-  (cytosol)
   Genes: fma:FMG_0067 or ncn:BZZ01_16470

4. 2-(S-Glutathionyl)Acetyl-Chloride:Glutathione 2-(S-Glutathionyl)Acetyltransferase (rxn07181_c), EC 2.5.1.18
   GSH + 2-(S-Glutathionyl)acetyl chloride <=> 2-(S-Glutathionyl)acetyl glutathione + H+ + Cl-  (cytosol)
   Genes: fma:FMG_0067 or ncn:BZZ01_16470

5. Chloroacetyl-Chloride:Glutathione S-Chloroacetyltransferase (rxn04896_c), EC 2.5.1.18
   Chloroacetyl chloride + GSH <=> S-(2-Chloroacetyl)glutathione + H+ + Cl-  (cytosol)
   Genes: fma:FMG_0067 or ncn:BZZ01_16470

6. 1-Nitro-5-Hydroxy-6-Glutathionyl-5,6-Dihydronaphthalene Glutathione-Lyase (Epoxide-Forming) (rxn04832_c), EC 2.5.1.18
   1-Nitronaphthalene-5,6-oxide + GSH <=> 1-Nitro-5-hydroxy-6-glutathionyl-5,6-dihydronaphthalene  (cytosol)
   Genes: fma:FMG_0067 or ncn:BZZ01_16470

7. 1-Nitro-7-Hydroxy-8-Glutathionyl-7,8-Dihydronaphthalene Glutathione-Lyase (Epoxide-Forming) (rxn04830_c), EC 2.5.1.18
   1-Nitronaphthalene-7,8-oxide + GSH <=> 1-Nitro-7-hydroxy-8-glutathionyl-7,8-dihydronaphthalene  (cytosol)
   Genes: fma:FMG_0067 or ncn:BZZ01_16470

8. 2,3-Dihydro-2-S-Glutathionyl-3-Hydroxy Bromobenzene Glutathione-Lyase (Epoxide-Forming) (rxn04873_c), EC 2.5.1.18
   Bromobenzene-2,3-oxide + GSH <=> 2,3-Dihydro-2-S-glutathionyl-3-hydroxy bromobenzene  (cytosol)
   Genes: fma:FMG_0067 or ncn:BZZ01_16470

9. 7,8-dihydro-7-hydroxy-8-S-glutathionyl-benzo[a]pyrene hydrolase (rxn15652_c), EC 2.5.1.18
   Benzo[a]pyrene-cis-7,8-dihydrodiol + GSH <=> 7,8-Dihydro-7-hydroxy-8-S-glutathionyl-benzo[a]pyrene + H2O  (cytosol)
   Genes: fma:FMG_0067 or ncn:BZZ01_16470

10. (1S)-Hydroxy-(2S)-Glutathionyl-1,2-Dihydronaphthalene Glutathione-Lyase (Epoxide-Forming) (rxn04811_c), EC 2.5.1.18
   (1S,2R)-Naphthalene epoxide + GSH <=> (1S)-Hydroxy-(2S)-glutathionyl-1,2-dihydronaphthalene  (cytosol)
   Genes: fma:FMG_0067 or ncn:BZZ01_16470

11. S-(2,2-Dichloro-1-Hydroxy)Ethyl-Glutathione 2,2-Dichloroacetaldehyde-Lyase (Glutathione-Forming) (rxn04894_c), EC 2.5.1.18
   2,2-Dichloroacetaldehyde + GSH <=> S-(2,2-Dichloro-1-hydroxy)ethyl glutathione  (cytosol)
   Genes: fma:FMG_0067 or ncn:BZZ01_16470

12. 4,5-Dihydro-4-Hydroxy-5-S-Glutathionyl-Benzo[A]Pyrene Glutathione-Lyase (Epoxide-Forming) (rxn04886_c), EC 2.5.1.18
   Benzo[a]pyrene-4,5-oxide + GSH <=> 4,5-Dihydro-4-hydroxy-5-S-glutathionyl-benzo[a]pyrene  (cytosol)
   Genes: fma:FMG_0067 or ncn:BZZ01_16470

13. 2-Bromoacetaldehyde:Glutathione S-(Formylmethyl)Transferase (rxn31883_c), EC 2.5.1.18
   2-Bromoacetaldehyde + GSH <=> HBr + S-(Formylmethyl)glutathione + H+  (cytosol)
   Genes: fma:FMG_0067 or ncn:BZZ01_16470

14. 1,2-Dibromoethane:Glutathione Ethylenetransferase (rxn32152_c), EC 2.5.1.18
   1,2-Dibromoethane + GSH <=> Glutathione episulfonium ion + H+ + 2 HBr  (cytosol)
   Genes: fma:FMG_0067 or ncn:BZZ01_16470

15. (1R)-Glutathionyl-(2R)-Hydroxy-1,2-Dihydronaphthalene Glutathione-Lyase (Epoxide-Forming) (rxn04810_c), EC 2.5.1.18
   GSH + (1S,2R)-Naphthalene epoxide <=> (1R)-Glutathionyl-(2R)-hydroxy-1,2-dihydronaphthalene  (cytosol)
   Genes: fma:FMG_0067 or ncn:BZZ01_16470

16. 3,4-Dihydro-3-Hydroxy-4-S-Glutathionyl Bromobenzene Glutathione-Lyase (Epoxide-Forming) (rxn04872_c), EC 2.5.1.18
   Bromobenzene-3,4-oxide + GSH <=> 3,4-Dihydro-3-hydroxy-4-S-glutathionyl bromobenzene  (cytosol)
   Genes: fma:FMG_0067 or ncn:BZZ01_16470

17. 1-Nitro-5-Glutathionyl-6-Hydroxy-5,6-Dihydronaphthalene Glutathione-Lyase (Epoxide-Forming) (rxn04833_c), EC 2.5.1.18
   GSH + 1-Nitronaphthalene-5,6-oxide <=> 1-Nitro-5-glutathionyl-6-hydroxy-5,6-dihydronaphthalene  (cytosol)
   Genes: fma:FMG_0067 or ncn:BZZ01_16470

18. (1R)-Hydroxy-(2R)-Glutathionyl-1,2-Dihydronaphthalene Glutathione-Lyase (Epoxide-Forming) (rxn04809_c), EC 2.5.1.18
   (1R,2S)-Naphthalene epoxide + GSH <=> (1R)-Hydroxy-(2R)-glutathionyl-1,2-dihydronaphthalene  (cytosol)
   Genes: fma:FMG_0067 or ncn:BZZ01_16470

19. 1-Nitro-7-Glutathionyl-8-Hydroxy-7,8-Dihydronaphthalene Glutathione-Lyase (Epoxide-Forming) (rxn04831_c), EC 2.5.1.18
   GSH + 1-Nitronaphthalene-7,8-oxide <=> 1-Nitro-7-glutathionyl-8-hydroxy-7,8-dihydronaphthalene  (cytosol)
   Genes: fma:FMG_0067 or ncn:BZZ01_16470